Nucleotide salvage pathway in Escherichia coli P0304816 15
Subsystem of AGORA2 Escherichia coli P0304816 15, a genome-scale metabolic model of Escherichia coli P0304816 15, version 2.01. It holds 4 reactions and 4 genes.

1. Adenine Phosphoribosyltransferase (ADPT), EC 2.4.2.7, 2.4.2.8
   Adenine + 5-Phospho-alpha-D-ribose 1-diphosphate => AMP + Diphosphate  (cytosol)
   Genes: ECP030481615_RS02405

2. Guanine Phosphoribosyltransferase (GUAPRT), EC 2.4.2.22, 2.4.2.7, 2.4.2.8
   Guanine + 5-Phospho-alpha-D-ribose 1-diphosphate => GMP + Diphosphate  (cytosol)
   Genes: ECP030481615_RS00445 or ECP030481615_RS01130

3. Hypoxanthine Phosphoribosyltransferase (Hypoxanthine) (HXPRT), EC 2.4.2.8
   Hypoxanthine + 5-Phospho-alpha-D-ribose 1-diphosphate => IMP + Diphosphate  (cytosol)
   Genes: ECP030481615_RS00445

4. uracil phosphoribosyltransferase (UPPRT), EC 2.4.2.9
   5-Phospho-alpha-D-ribose 1-diphosphate + uracil => Diphosphate + UMP  (cytosol)
   Genes: ECP030481615_RS13480 and unknown gene

Genes: ECP030481615_RS02405, ECP030481615_RS00445, ECP030481615_RS01130, ECP030481615_RS13480